One subsystem of I48 (AGStecher/OMM12-Resource), a genome-scale metabolic model of Bacteroides caecimuris: 11 reactions and 7 genes.

1. hydrogen-carbonate:L-glutamine amido-ligase (ADP-forming, carbamate-phosphorylating), EC 6.3.5.5, 2.7.2.9
   H2O + 2 ATP + L-Glutamine + H2CO3 -> 2 H+ + 2 ADP + Phosphate + L-Glutamate + Carbamoylphosphate  (cytosol)
   Genes: QQR17240_1 and (QQR17241_1 or QQR18784_1)
   KEGG R00575; MetaNetX MNXR96485

2. Carbamoyl-phosphate:L-aspartate carbamoyltransferase, EC 2.1.3.2
   Carbamoylphosphate + L-Aspartate <-> H+ + Phosphate + N-Carbamoyl-L-aspartate  (cytosol)
   Genes: QQR17422_1
   KEGG R01397; MetaNetX MNXR96080

3. (S)-Dihydroorotate amidohydrolase, EC 3.5.2.3
   H2O + S-Dihydroorotate <-> H+ + N-Carbamoyl-L-aspartate  (cytosol)
   KEGG R01993; MetaNetX MNXR97428

4. rxn07456, EC 6.3.5.5, 2.7.2.9
   2 ATP + H2CO3 + NH3 -> 2 H+ + 2 ADP + Phosphate + Carbamoylphosphate  (cytosol)
   Genes: QQR17240_1 and (QQR17241_1 or QQR18784_1)
   KEGG R07641; MetaNetX MNXR96486

5. (S)-dihydroorotate:quinone oxidoreductase, EC 1.3.98.1, 1.3.3.1
   S-Dihydroorotate + Ubiquinone-8 -> Orotate + Ubiquinol-8  (cytosol)

6. Orotidine-5'-phosphate:diphosphate phospho-alpha-D-ribosyl-transferase, EC 2.4.2.10
   PRPP + Orotate -> H+ + PPi + Orotidylic acid  (cytosol)
   Genes: QQR18875_1
   KEGG R01870; MetaNetX MNXR102231

7. orotidine-5'-phosphate carboxy-lyase (UMP-forming), EC 4.1.1.23
   H+ + Orotidylic acid -> CO2 + UMP  (cytosol)
   Genes: QQR18568_1
   KEGG R00965; MetaNetX MNXR102190

8. dihydroorotic acid (menaquinone-8), EC 1.3.98.1, 1.3.3.1
   S-Dihydroorotate + Menaquinone 8 -> Orotate + Menaquinol 8  (cytosol)
   Genes: QQR17530_1

9. 5-fluorouridine monophosphate:diphosphate phospho-alpha-D-ribosyl-transferase, EC 2.4.2.10
   PRPP + 5-FU -> PPi + 5-Fluorouridine monophosphate  (cytosol)
   Genes: QQR18875_1
   KEGG R08231; MetaNetX MNXR95071

10. Fumarate dependent DHORD, EC 1.3.98.1, 1.3.3.1
   Fumarate + S-Dihydroorotate -> Succinate + Orotate  (cytosol)
   Genes: QQR17530_1
   KEGG R01867; MetaNetX MNXR97425

11. Dihydroorotate dehydrogenase, EC 1.3.98.1, 1.3.3.1
   O2 + S-Dihydroorotate -> H2O2 + Orotate  (cytosol)
   Genes: QQR17530_1

Genes: QQR17240_1, QQR17241_1, QQR18784_1, QQR18568_1, QQR17422_1, QQR18875_1, QQR17530_1

Subsystem: UMP biosynthesis II